Biotin metabolism in Escherichia coli P0304816 6
Subsystem of AGORA2 Escherichia coli P0304816 6, a genome-scale metabolic model of Escherichia coli P0304816 6, version 2.01. It holds 17 reactions and 10 genes.

reaction | equation | compartment | EC | gene rule | PMID
AOXSr: 8-amino-7-oxononanoate synthase | L-alanine + H+ + Pimeloyl-CoA <=> 8-Amino-7-oxononanoate + CO2 + CoA | cytosol | 2.3.1.47 | - | -
AMAOTr: adenosylmethionine-8-amino-7-oxononanoate transaminase | 8-Amino-7-oxononanoate + S-Adenosyl-L-methionine <=> S-Adenosyl-4-methylthio-2-oxobutanoate + 7,8-Diaminononanoate | cytosol | 2.6.1.62 | 1116182.3.1283.peg or 1116182.3.1284.peg | -
DBTS: dethiobiotin synthase | ATP + CO2 + 7,8-Diaminononanoate => ADP + Dethiobiotin + 3 H+ + phosphate | cytosol | 6.3.3.3 | 1116182.3.1288.peg or 1116182.3.2124.peg | -
BTS4: Biotin synthase | S-Adenosyl-L-methionine + Dethiobiotin + Sulfur => Biotin + 5-Deoxyadenosine + H+ + L-methionine | cytosol | 2.8.1.6 | 1116182.3.1285.peg | -
BSORx: Biotin sulfoxide reductase | d-biotin d-sulfoxide + H+ + NADH => Biotin + H2O + NAD+ | cytosol | 1.-.-.- | ECP03048166_RS21410 | -
BSORy: Biotin sulfoxide reductase | d-biotin d-sulfoxide + H+ + NADPH => Biotin + H2O + NADP+ | cytosol | 1.-.-.- | ECP03048166_RS21410 | -
BTNCLi: biotin-carboxyl-carrier-protein:carbon-dioxide ligase (ADP-forming) | Holocarboxylase (biotin covalent bound to Lys residue of apoC) + ATP + Bicarbonate => ADP + Carboxybiotin-carboxyl-carrier protein + H+ + phosphate | cytosol | - | ECP03048166_RS19720 and unknown gene and ECP03048166_RS19865 and ECP03048166_RS19715 | -
MALCOAMT: Malonyl-CoA methyltransferase BioC | S-Adenosyl-L-methionine + Malonyl-CoA => S-Adenosyl-L-homocysteine + Malonyl-CoA methyl ester | cytosol | 2.1.1.197 | - | -
MALCOACD: Malonyl-CoA condensation catalyzed by FabH | H+ + Malonyl-[acyl-carrier protein] + Malonyl-CoA methyl ester => 3-ketoglutaryl-ACP methyl ester + CO2 + CoA | cytosol | - | - | -
3OAACPR1: 3-ketoacyl-ACP-reductase (FabG) | 3-ketoglutaryl-ACP methyl ester + H+ + NADPH => 3-hydroxyglutaryl-ACP methyl ester + NADP+ | cytosol | - | - | -
3HACPR1: 3-hydroxyacyl-ACP-dehydratase (FabZ) | 3-hydroxyglutaryl-ACP methyl ester => Enoylglutaryl-ACP methyl ester + H2O | cytosol | - | - | -
EACPR1: Enoyl-ACP-reductase (FabI) | Enoylglutaryl-ACP methyl ester + H+ + NADPH => Glutaryl-ACP methyl ester + NADP+ | cytosol | - | - | -
GACPCD: Glutaryl-ACP condensation catalyzed by FabB or FabF | Glutaryl-ACP methyl ester + H+ + Malonyl-[acyl-carrier protein] => 3-ketopimeloyl-ACP methyl ester + acyl carrier protein + CO2 | cytosol | - | - | -
3OAACPR2: 3-ketoacyl-ACP-reductase (FabG) | 3-ketopimeloyl-ACP methyl ester + H+ + NADPH => 3-hydroxypimeloyl-ACP methyl ester + NADP+ | cytosol | - | - | -
3HACPR2: 3-hydroxyacyl-ACP-dehydratase (FabZ) | 3-hydroxypimeloyl-ACP methyl ester => Enoylpimeloyl-ACP methyl ester + H2O | cytosol | - | - | -
EACPR2: Enoyl-ACP-reductase (FabI) | Enoylpimeloyl-ACP methyl ester + H+ + NADPH => NADP+ + Pimeloyl-ACP methyl ester | cytosol | - | - | -
PMACPME: Cleavage of ester from pimeloyl-ACP methyl ester (BioH) | H2O + Pimeloyl-ACP methyl ester => H+ + methanol + Pimeloyl-ACP | cytosol | 3.1.1.85 | 1116182.3.4043_4.peg | -

Genes: 1116182.3.1283.peg, 1116182.3.1284.peg, ECP03048166_RS21410, ECP03048166_RS19720, ECP03048166_RS19865, ECP03048166_RS19715, 1116182.3.1285.peg, 1116182.3.1288.peg, 1116182.3.2124.peg, 1116182.3.4043_4.peg